One subsystem of MDA_MB_231_ATCC_Zielinski_2017_core (PhysiCelldFBA/dfba_sbml_models), a genome-scale metabolic model of Homo sapiens: 5 reactions.
The model file names no subsystems; reactions are grouped by the subsystem or pathway that their identifiers have in BiGG, VMH, KEGG or MetaCyc, so a group may be only a fragment of its pathway.

1. R group coenzyme a ligase
   R total Coenzyme A + H2O <-> R total + CoA + H+  (cytosol)

2. R group coenzyme a ligase
   R total 2 coenzyme A + H2O <-> R total 2 position + CoA + H+  (cytosol)

3. R group to palmitate conversion
   R total Coenzyme A <-> Palmitoyl-CoA (n-C16:0CoA)  (cytosol)

4. R group artificial flux
   Palmitoyl-CoA (n-C16:0CoA) -> R group 1 Coenzyme A homo sapiens  (cytosol)

5. R group to palmitate conversion
   R total 2 coenzyme A <-> Palmitoyl-CoA (n-C16:0CoA)  (cytosol)

Subsystem: R Group Synthesis